Vitamin A metabolism in Homo sapiens
Subsystem of blankName (saracardoso/Metabolic_Models), a genome-scale metabolic model of Homo sapiens. It holds 6 reactions and 7 genes.

reaction | equation | compartment | EC | gene rule | PMID
MAR01501: Lecithin Retinol Acyltransferase | PC-LD pool + retinol → 2-lysolecithin pool + retinyl-ester | cytosol | - | LRAT | 14596594, 1503811, 15474300
MAR01506: Lecithin Retinol Acyltransferase (11-Cis) | 11-cis-retinol + PC-LD pool → 2-lysolecithin pool + retinyl-ester | cytosol | 1.14.14.1 | - | 1503811 Closed in the default model.
MAR01507: Lecithin Retinol Acyltransferase (9-Cis) | 9-cis-retinol + PC-LD pool → 2-lysolecithin pool + Fatty Acid 9-Cis-Retinol | cytosol | 5.4.99.7 | - | 1503811 Closed in the default model.
MAR01690: Retinol Dehydrogenase (9-Cis, NADPH) | 9-cis-retinol + NADP+ → 9-cis-retinal + H+ + NADPH | cytosol | 1.1.1.105 | RDH11 or RDH8 or RDH12 or RDH13 or SDR16C5 or RDH14 | 12226107, 12372410, 12435598, 1503811, 15258582, 15322982 Closed in the default model.
MAR02993: RE1906C | 9-cis-retinal + H+ + NADPH + O2 → 4-OH-retinal + H2O + NADP+ | cytosol | 2.5.1.18 | - | 9647871 Closed in the default model.
MAR02960: RE1905C | 11-cis-retinal + H+ + NADPH + O2 → 4-OH-9-cis-retinal + H2O + NADP+ | cytosol | 2.5.1.18 | - | 9647871 Closed in the default model.

Genes: LRAT, RDH11, RDH8, RDH12, RDH13, SDR16C5, RDH14